# Nitrogen cycle - Agrobacterium radiobacter
KEGG pathway arai01310
Organism: Agrobacterium radiobacter (Prokaryotes > Bacteria > Alphaproteobacteria > Agrobacterium)
Derived from the reference map by orthology, which does not show that the pathway is active here.
Only part of this genome's gene assignments is listed here.
Class: Pathway map

This map is essentially the same as map00910 Nitrogen metabolism, but an emphasis here is how chemical compounds are transformed as a biogeochemical cycle and how different microorganisms are involved in specific transformation processes represented by KEGG module M numbers. They include: nitrogen fixation of converting atmospheric nitrogen to ammonia by diazotrophs, such as Rhizobium and Klebsiella, nitrification or oxidation of ammonia to nitrite and nitrate by denitrifying bacteria, such as Nitrosospira, denitrification or reduction of nitrate ultimately to molecular nitrogen by denitrifying bacteria, such as Pseudomonas, dissimilatory nitrate reduction from nitrate to ammonia by many bacteria including Enterobacteria, and annamox or anaerobic ammonium oxidation for conversion of nitrite and ammonium ion directly to molecular nitrogen by certain Planctomycetota. In the nitrogen cycle, eukaryotes are involved only in the energy-consuming assimilatory nitrate reduction. More details of organism groups responsible for each transformation step can be viewed from Taxonomy mapping.

## Assimilatory nitrate reduction, nitrate => ammonia (module M00531, complete in this genome)
Step 1: Nitrate => Nitrite. Nitrite + Acceptor + H2O <=> Nitrate + Reduced acceptor (R00798, EC 1.7.99.-). Catalysed by assimilatory nitrate reductase catalytic subunit: ACN9MK_19070; nitrate reductase (cytochrome): napA (ACN9MK_16015).
Step 2: Nitrite => Ammonia. Ammonia + 3 NAD+ + 2 H2O <=> Nitrite + 3 NADH + 3 H+ (R00787, EC 1.7.1.4). Catalysed by nitrite reductase [NAD(P)H] large subunit: nirB (ACN9MK_19060). Alternatively: Ammonia + 3 NADP+ + 2 H2O <=> Nitrite + 3 NADPH + 3 H+ (R00789, EC 1.7.1.4). Catalysed by nitrite reductase [NAD(P)H] large subunit: nirB.

## Further reactions
  Nitrite => Nitric oxide. Nitric oxide + H2O + Ferricytochrome c <=> Nitrite + Ferrocytochrome c + H+ (R00783, EC 1.7.2.1). Catalysed by nitrite reductase (NO-forming): nirK (ACN9MK_16145).
  Nitrite => Nitric oxide. Nitric oxide + H2O + Oxidized azurin <=> Nitrite + Reduced azurin + H+ (R00785, EC 1.7.2.1). Catalysed by nitrite reductase (NO-forming): nirK.
  Nitrate => Nitrite. 2 Ferrocytochrome + Nitrate <=> 2 Ferricytochrome + Nitrite + H2O (R03071, EC 1.9.6.1). Catalysed by nitrate reductase (cytochrome): napA.

## Modules complete in this genome
  Assimilatory nitrate reduction, nitrate => ammonia (M00531)
